One subsystem of Model Exported from COBRA Toolbox (emilpaulitz/PCM), a genome-scale metabolic model of an organism or community that the file does not name: 3 reactions and 3 genes.

1. Phosphoglucomutase, EC 5.4.2.2
   beta-D-glucose 6-phosphate <=> Glucose 1-phosphate  (chloroplast)
   Genes: lcl_NC_033797.1_prot_XP_020261694.1_2759 or lcl_NC_033799.1_prot_XP_020268953.1_806 or lcl_NC_033801.1_prot_XP_020277160.1_3316
   KEGG R08639

2. alpha-D-glucose 1,6-phosphomutase, EC 5.4.2.2
   2 H+, proton + Glucose 1-phosphate <=> D-Glucose 6-phosphate  (chloroplast)
   Genes: lcl_NC_033797.1_prot_XP_020261694.1_2759

3. D-glucono-1,5-lactone lactonohydrolase, EC 3.1.1.17
   H2O, water + D-Glucono-1,5-lactone => D-Gluconic acid  (chloroplast)
   Note: Evidence and GPR from Uniprot or BRENDA

Subsystem: MetaCyc:glucose and glucose-1-phosphate degradation